One subsystem of 1950545.0 (lanl/friendlyNets), a genome-scale metabolic model of Bacteroidales bacterium UBA4181: 3 reactions and 3 genes.
The model file names no subsystems; reactions are grouped by the subsystem or pathway that their identifiers have in BiGG, VMH, KEGG or MetaCyc, so a group may be only a fragment of its pathway.

reaction | equation | compartment | EC | gene rule | PMID
RXN-11481 | 3-hydroxypimeloyl-ACP-methyl-esters => Enoylpimeloyl-ACP-methyl-esters + H2O | cytosol | 4.2.1.59 | MDA3822730.1 or MDA3821339.1 | -
3-oxo-glutaryl-[acp] methyl ester synthase | Malonyl-acp-methyl-ester + Malonyl-acyl-carrierprotein- <=> 3-Ketoglutaryl-ACP-methyl-ester + CO2 + ACP | cytosol | - | MDA3823424.1 | -
RXN-11477 | 3-Hydroxyglutaryl-ACP-methyl-ester => Enoylglutaryl-ACP-methyl-esters + H2O | cytosol | 4.2.1.59 | MDA3822730.1 or MDA3821339.1 | -

Subsystem: biotin biosynthesis I